KBase model GCF_000009745.1: Valine, leucine and isoleucine biosynthesis
Organism: Vibrio vulnificus YJ016
9 reactions and 8 genes.
The model file names no subsystems; reactions are grouped by the subsystem or pathway that their identifiers have in BiGG, VMH, KEGG or MetaCyc, so a group may be only a fragment of its pathway.

reaction | equation | compartment | EC | gene rule | PMID
rxn03436_c0: (S)-2-Aceto-2-hydroxybutanoate:NADP+ oxidoreductase (isomerizing) | 2-Aceto-2-hydroxybutanoate ⇌ (R)-3-Hydroxy-3-methyl-2-oxopentanoate | cytosol | 1.1.1.86, 5.4.99.3 | BJE04_RS00455 | -
rxn03435_c0: (R)-2,3-Dihydroxy-3-methylpentanoate:NADP+ oxidoreductase (isomerizing) | NADP + 2,3-Dihydroxy-3-methylvalerate ⇌ NADPH + H+ + (R)-3-Hydroxy-3-methyl-2-oxopentanoate | cytosol | 1.1.1.86 | BJE04_RS00455 | -
rxn00904_c0: L-Valine:pyruvate aminotransferase | Pyruvate + L-Valine ⇌ L-Alanine + 3-Methyl-2-oxobutanoate | cytosol | 2.6.1.66 | BJE04_RS00345 | -
rxn00902_c0: acetyl-CoA:3-methyl-2-oxobutanoate C-acetyltransferase (thioester-hydrolysing, carboxymethyl-forming) | H2O + Acetyl-CoA + 3-Methyl-2-oxobutanoate → CoA + H+ + 2-Isopropylmalate | cytosol | 2.3.3.13, 4.1.3.12 | BJE04_RS02610 | -
rxn02789_c0: 2-Isopropylmalate hydro-lyase | 2-Isopropylmalate ⇌ H2O + 2-Isopropylmaleate | cytosol | 4.2.1.33 | BJE04_RS02595 or BJE04_RS02600 or (BJE04_RS02595 and BJE04_RS02600) | -
rxn02811_c0: 3-Isopropylmalate hydro-lyase | 3-Isopropylmalate ⇌ H2O + 2-Isopropylmaleate | cytosol | 4.2.1.33 | BJE04_RS02595 or BJE04_RS02600 or (BJE04_RS02595 and BJE04_RS02600) | -
rxn03062_c0: 3-Isopropylmalate:NAD+ oxidoreductase | NAD + 3-Isopropylmalate ⇌ NADH + H+ + 2-isopropyl-3-oxosuccinate | cytosol | 1.1.1.85 | BJE04_RS02605 | -
rxn03437_c0: (R)-2,3-Dihydroxy-3-methylpentanoate hydro-lyase | 2,3-Dihydroxy-3-methylvalerate → H2O + 3MOP | cytosol | 4.2.1.9 | BJE04_RS15725 and BJE04_RS23000 | -
rxn03068_c0: (R)-2,3-Dihydroxy-3-methylbutanoate:NADP+ oxidoreductase (isomerizing) | NADP + 2,3-Dihydroxy-isovalerate ⇌ NADPH + H+ + 2-Oxo-3-hydroxyisovalerate | cytosol | 1.1.1.86 | BJE04_RS00455 | -